AGORA2 Bacillus cereus 03BB108: Inositol phosphate metabolism
Organism: Bacillus cereus 03BB108
11 reactions and 9 genes.

1. Myo-Inositol 1-Phosphatase (MI1PP), EC 3.1.3.25
   H2O + 1D-myo-inositol 1-phosphate(2-) → myo-inositol + phosphate  (cytosol)
   Genes: AK40_RS16580

2. inositol 2 dehydrogenase (INS2D), EC 1.1.1.18
   myo-inositol + NAD+ → 2-Inosose + H+ + NADH  (cytosol)
   Genes: WP_001101689.1

3. 2-Inosose dehydratase (2INSD), EC 4.2.1.44
   2-Inosose → D-2,3-Diketo 4-deoxy-epi-inositol + H2O  (cytosol)
   Genes: AK40_RS09455

4. D-2,3-Diketo 4-deoxy-epi-inositol dehydratase (DKDID), EC 3.7.1
   D-2,3-Diketo 4-deoxy-epi-inositol + H2O → 2-deoxy-5-keto-D-gluconic acid + H+  (cytosol)
   Genes: AK40_RS09450

5. 5-deoxy-glucuronate isomerase (EC 5.3.1.-) (5DGCLURI), EC 5.3.1.30
   5-Deoxy glucuronic acid ⇌ 2-deoxy-5-keto-D-gluconic acid  (cytosol)
   Genes: WP_000900834.1 or AK40_RS09465

6. 2-Deoxy-5-Keto-D-gluconate kinase (D5KGK), EC 2.7.1.92
   ATP + 2-deoxy-5-keto-D-gluconic acid → ADP + 6-phosphonato-5-dehydro-2-deoxy-D-gluconate(3-) + H+  (cytosol)
   Genes: (WP_000900834.1 or AK40_RS09465) and AK40_RS09440

7. 2-Deoxy-5-keto-D-gluconate 6-phosphate aldolase (D5KGPA), EC 4.1.2.29
   6-phosphonato-5-dehydro-2-deoxy-D-gluconate(3-) → Dihydroxyacetone phosphate + 3-oxopropanoate  (cytosol)
   Genes: AK40_RS09460

8. D-2,3-Dikety 4-deoxy-epi-inisitol dehydratase (DKDID2), EC 3.7.1.22
   D-2,3-Diketo 4-deoxy-epi-inositol + H2O → 5-Deoxy glucuronic acid + H+  (cytosol)
   Genes: AK40_RS09450

9. Myo-Inositol 3-Phosphatase (MI3PP), EC 3.1.3.25
   H2O + 1D-myo-inositol 3-phosphate(2-) → myo-inositol + phosphate  (cytosol)
   Genes: AK40_RS16580

10. Myo-Inositol 4-Phosphatase (MI4PP), EC 3.1.3.25
   H2O + 1D-myo-inositol 4-phosphate(2-) → myo-inositol + phosphate  (cytosol)
   Genes: AK40_RS16580

11. ATP:1-phosphatidyl-1D-myo-inositol-4-phosphate 5-phosphotransferase (PMIPPT)
   ATP + 1-phosphatidyl-1D-myo-inositol 4-phosphate(3-) ⇌ ADP + H+ + phosphatidylinositol 4,5-bisphosphate  (cytosol)
   Genes: WP_000836631.1